Pathway: 2-Oxocarboxylic acid metabolism - Mesitornis unicolor (brown roatelo)
KEGG pathway mui01210
Organism: Mesitornis unicolor (brown roatelo) (Eukaryotes > Animals > Birds > other Neoaves)
Projected from a reference pathway through KEGG orthologs, so not all of it need apply to this organism.
Class: Pathway map

Citrate cycle, first carbon oxidation, oxaloacetate => 2-oxoglutarate (module M00010, partly present):
Step 1: Oxaloacetate + Acetyl-CoA => Citrate. Reaction R00351. No gene is listed for this step.
Step 2: Citrate => Isocitrate. Citrate <=> cis-Aconitate + H2O (R01325, EC 4.2.1.3). Catalysed by aconitate hydratase: ACO1 (104536545), ACO2 (104539483). Then: Isocitrate <=> cis-Aconitate + H2O (R01900, EC 4.2.1.3). Catalysed by aconitate hydratase: ACO1, ACO2. Alternatively: Citrate <=> Isocitrate (R01324, EC 4.2.1.3). Catalysed by aconitate hydratase: ACO1, ACO2.
Step 3: Isocitrate => 2-Oxoglutarate. Isocitrate + NADP+ <=> Oxalosuccinate + NADPH + H+ (R01899, EC 1.1.1.42). Catalysed by isocitrate dehydrogenase: IDH1 (104545219). Then: Oxalosuccinate <=> 2-Oxoglutarate + CO2 (R00268, EC 1.1.1.42). Catalysed by isocitrate dehydrogenase: IDH1. Alternatively: Isocitrate + NADP+ <=> 2-Oxoglutarate + CO2 + NADPH + H+ (R00267, EC 1.1.1.42). Catalysed by isocitrate dehydrogenase: IDH1. Alternatively: Isocitrate + NAD+ <=> 2-Oxoglutarate + CO2 + NADH + H+ (R00709, EC 1.1.1.41). Catalysed by isocitrate dehydrogenase (NAD+): IDH3A (104534112), 104540882.

Further reactions:
3-Methyl-2-oxobutanoic acid <=> L-Valine. L-Valine + 2-Oxoglutarate <=> 3-Methyl-2-oxobutanoic acid + L-Glutamate (R01214, EC 2.6.1.42). Catalysed by branched-chain amino acid aminotransferase: BCAT1 (104544088).
(S)-3-Methyl-2-oxopentanoic acid <=> L-Isoleucine. L-Isoleucine + 2-Oxoglutarate <=> (S)-3-Methyl-2-oxopentanoic acid + L-Glutamate (R02199, EC 2.6.1.42). Catalysed by branched-chain amino acid aminotransferase: BCAT1.
N-Acetylornithine => L-Ornithine. N-Acetylornithine + H2O <=> Acetate + L-Ornithine (R00669, EC 3.5.1.14). Catalysed by aminoacylase: ACY1 (104537283).
2-Oxoglutarate <=> L-Glutamate. L-Alanine + 2-Oxoglutarate <=> Pyruvate + L-Glutamate (R00258, EC 2.6.1.2). Catalysed by alanine transaminase: GPT2 (104534627).
Links 2-Oxoglutarate + L-Phenylalanine and L-Glutamate + Phenylpyruvate. L-Phenylalanine + 2-Oxoglutarate <=> Phenylpyruvate + L-Glutamate (R00694, EC 2.6.1.1). Catalysed by aspartate aminotransferase, cytoplasmic: GOT1 (104534356).
Links 2-Oxoglutarate + L-Tyrosine and L-Glutamate + 3-(4-Hydroxyphenyl)pyruvate. L-Tyrosine + 2-Oxoglutarate <=> 3-(4-Hydroxyphenyl)pyruvate + L-Glutamate (R00734, EC 2.6.1.1). Catalysed by aspartate aminotransferase, cytoplasmic: GOT1.
2-Oxoglutarate => Succinyl-CoA. 2-Oxoglutarate + CoA + NAD+ <=> Succinyl-CoA + CO2 + NADH + H+ (R08549, EC 1.2.1.105). Catalysed by 2-oxoglutarate dehydrogenase E1 component: 104536406; dihydrolipoyl dehydrogenase: DLD (104542152); 2-oxoglutarate dehydrogenase E2 component (dihydrolipoamide succinyltransferase): DLST (104534400).
2-Oxoadipate => Glutaryl-CoA. 2-Oxoadipate + CoA + NAD+ <=> Glutaryl-CoA + CO2 + NADH + H+ (R01933, EC 1.2.1.-). Catalysed by dihydrolipoyl dehydrogenase: DLD; 2-oxoglutarate dehydrogenase E2 component (dihydrolipoamide succinyltransferase): DLST; 2-oxoadipate dehydrogenase E1 component: DHTKD1 (104533890).
2-Oxoadipate <=> L-2-Aminoadipate. L-2-Aminoadipate + 2-Oxoglutarate <=> 2-Oxoadipate + L-Glutamate (R01939, EC 2.6.1.39). Catalysed by kynurenine/2-aminoadipate aminotransferase: 104544242.
Pyruvate => Acetyl-CoA. Pyruvate + CoA + NAD+ <=> Acetyl-CoA + CO2 + NADH + H+ (R00209, EC 1.2.1.104). Catalysed by pyruvate dehydrogenase E1 component subunit alpha: 104533796; pyruvate dehydrogenase E1 component subunit beta: PDHB (104548023); dihydrolipoyl dehydrogenase: DLD; pyruvate dehydrogenase E2 component (dihydrolipoyllysine-residue acetyltransferase): DLAT (104544301).
3-Methyl-2-oxobutanoic acid => 2-Methylpropanoyl-CoA. 3-Methyl-2-oxobutanoic acid + CoA + NAD+ <=> 2-Methylpropanoyl-CoA + CO2 + NADH + H+ (R01210, EC 1.2.1.25). Catalysed by 2-oxoisovalerate dehydrogenase E1 component subunit beta: BCKDHB (104544238); dihydrolipoyl dehydrogenase: DLD; 2-oxoisovalerate dehydrogenase E2 component (dihydrolipoyl transacylase): DBT (104548690).
2-Oxobutanoate <=> (S)-2-Aminobutanoate. (S)-2-Aminobutanoate + 2-Oxoglutarate <=> 2-Oxobutanoate + L-Glutamate (R10991, EC 2.6.1.42). Catalysed by branched-chain amino acid aminotransferase: BCAT1.
2-Oxobutanoate <=> (S)-2-Aminobutanoate. L-Alanine + 2-Oxobutanoate <=> Pyruvate + (S)-2-Aminobutanoate (R10992, EC 2.6.1.44). Catalysed by alanine-glyoxylate transaminase / (R)-3-amino-2-methylpropionate-pyruvate transaminase: AGXT2 (104537498).
(S)-3-Methyl-2-oxopentanoic acid => (S)-2-Methylbutanoyl-CoA. (S)-3-Methyl-2-oxopentanoic acid + CoA + NAD+ <=> (S)-2-Methylbutanoyl-CoA + CO2 + NADH + H+ (R03171, EC 1.2.1.25). Catalysed by 2-oxoisovalerate dehydrogenase E1 component subunit beta: BCKDHB; dihydrolipoyl dehydrogenase: DLD; 2-oxoisovalerate dehydrogenase E2 component (dihydrolipoyl transacylase): DBT.
Oxaloacetate <=> L-Aspartate. L-Aspartate + 2-Oxoglutarate <=> Oxaloacetate + L-Glutamate (R00355, EC 2.6.1.1). Catalysed by aspartate aminotransferase, cytoplasmic: GOT1.
4-Methyl-2-oxopentanoate <=> L-Leucine. L-Leucine + 2-Oxoglutarate <=> 4-Methyl-2-oxopentanoate + L-Glutamate (R01090, EC 2.6.1.42). Catalysed by branched-chain amino acid aminotransferase: BCAT1.
4-Methyl-2-oxopentanoate => 3-Methylbutanoyl-CoA. 4-Methyl-2-oxopentanoate + CoA + NAD+ <=> 3-Methylbutanoyl-CoA + CO2 + NADH + H+ (R01651, EC 1.2.1.25). Catalysed by 2-oxoisovalerate dehydrogenase E1 component subunit beta: BCKDHB; dihydrolipoyl dehydrogenase: DLD; 2-oxoisovalerate dehydrogenase E2 component (dihydrolipoyl transacylase): DBT.
L-Alanine <=> Pyruvate. L-Alanine + Glyoxylate <=> Pyruvate + Glycine (R00369, EC 2.6.1.44). Catalysed by alanine-glyoxylate transaminase / (R)-3-amino-2-methylpropionate-pyruvate transaminase: AGXT2; alanine-glyoxylate transaminase / serine-glyoxylate transaminase / serine-pyruvate transaminase: AGXT (104547343).
Links 2-Oxo-5-methylthiopentanoic acid and Homomethionine. 2-Oxo-5-methylthiopentanoic acid + L-Amino acid <=> Homomethionine + 2-Oxo acid (R08622, EC 2.6.1.-). Catalysed by branched-chain amino acid aminotransferase: BCAT1.
Links 2-Oxo-6-methylthiohexanoic acid and Dihomomethionine. 2-Oxo-6-methylthiohexanoic acid + L-Amino acid <=> Dihomomethionine + 2-Oxo acid (R08626, EC 2.6.1.-). Catalysed by branched-chain amino acid aminotransferase: BCAT1.

Modules complete in this genome:
Pyruvate oxidation, pyruvate => acetyl-CoA (M00307)
